A KEGG organism pathway
Organism: Staphylococcus aureus subsp. aureus ST228/10388 (MRSA) (Prokaryotes > Bacteria > Bacilli > Staphylococcus)
Derived from the reference map by orthology, which does not show that the pathway is active here.

Reactions
UDP-N-acetyl-alpha-D-glucosamine => UDP-N-acetyl-3-(1-carboxyvinyl)-D-glucosamine. Phosphoenolpyruvate + UDP-N-acetyl-alpha-D-glucosamine <=> UDP-N-acetyl-3-(1-carboxyvinyl)-D-glucosamine + Orthophosphate (R00660, EC 2.5.1.7). Catalysed by UDP-N-acetylglucosamine 1-carboxyvinyltransferase: murA1 (SAI1T1_2015470), murZ (SAI1T1_2015640).
UDP-N-acetyl-3-(1-carboxyvinyl)-D-glucosamine => UDP-N-acetylmuramate. UDP-N-acetylmuramate + NAD+ <=> UDP-N-acetyl-3-(1-carboxyvinyl)-D-glucosamine + NADH + H+ (R03191, EC 1.3.1.98). Catalysed by UDP-N-acetylmuramate dehydrogenase: murB (SAI1T1_2005730).
UDP-N-acetylmuramate => UDP-N-acetylmuramoyl-L-alanine. ATP + UDP-N-acetylmuramate + L-Alanine <=> ADP + Orthophosphate + UDP-N-acetylmuramoyl-L-alanine (R03193, EC 6.3.2.8). Catalysed by UDP-N-acetylmuramate--alanine ligase: murC (SAI1T1_2012770).
UDP-N-acetylmuramoyl-L-alanine => UDP-N-acetylmuramoyl-L-alanyl-D-glutamate. ATP + UDP-N-acetylmuramoyl-L-alanine + D-Glutamate <=> ADP + Orthophosphate + UDP-N-acetylmuramoyl-L-alanyl-D-glutamate (R02783, EC 6.3.2.9). Catalysed by UDP-N-acetylmuramoylalanine--D-glutamate ligase: murD (SAI1T1_2008390).
UDP-N-acetylmuramoyl-L-alanyl-D-glutamate => UDP-N-acetylmuramoyl-L-alanyl-gamma-D-glutamyl-L-lysine. ATP + UDP-N-acetylmuramoyl-L-alanyl-D-glutamate + L-Lysine <=> ADP + Orthophosphate + UDP-N-acetylmuramoyl-L-alanyl-gamma-D-glutamyl-L-lysine (R02786, EC 6.3.2.7). Catalysed by UDP-N-acetylmuramoyl-L-alanyl-D-glutamate-L-lysine ligase: SAI1T1_2007200.
UDP-N-acetylmuramoyl-L-alanyl-gamma-D-glutamyl-L-lysine + D-Alanyl-D-alanine => UDPMurNAc(oyl-L-Ala-D-gamma-Glu-L-Lys-D-Ala-D-Ala). ATP + UDP-N-acetylmuramoyl-L-alanyl-gamma-D-glutamyl-L-lysine + D-Alanyl-D-alanine <=> ADP + Orthophosphate + UDPMurNAc(oyl-L-Ala-D-gamma-Glu-L-Lys-D-Ala-D-Ala) (R04573, EC 6.3.2.10). Catalysed by UDP-N-acetylmuramoyl-tripeptide--D-alanyl-D-alanine ligase: SAI1T1_2000420, murF (SAI1T1_2015350).
UDPMurNAc(oyl-L-Ala-D-gamma-Glu-L-Lys-D-Ala-D-Ala) + di-trans,poly-cis-Undecaprenyl phosphate => MurAc(oyl-L-Ala-D-gamma-Glu-L-Lys-D-Ala-D-Ala)-diphospho-undecaprenol. UDPMurNAc(oyl-L-Ala-D-gamma-Glu-L-Lys-D-Ala-D-Ala) + di-trans,poly-cis-Undecaprenyl phosphate <=> UMP + MurAc(oyl-L-Ala-D-gamma-Glu-L-Lys-D-Ala-D-Ala)-diphospho-undecaprenol (R05629, EC 2.7.8.13). Catalysed by phospho-N-acetylmuramoyl-pentapeptide-transferase: mraY (SAI1T1_2008380).
MurAc(oyl-L-Ala-D-gamma-Glu-L-Lys-D-Ala-D-Ala)-diphospho-undecaprenol => Undecaprenyl-diphospho-N-acetylmuramoyl-(N-acetylglucosamine)-L-alanyl-gamma-D-glutamyl-L-lysyl-D-alanyl-D-alanine. MurAc(oyl-L-Ala-D-gamma-Glu-L-Lys-D-Ala-D-Ala)-diphospho-undecaprenol + UDP-N-acetyl-alpha-D-glucosamine <=> Undecaprenyl-diphospho-N-acetylmuramoyl-(N-acetylglucosamine)-L-alanyl-gamma-D-glutamyl-L-lysyl-D-alanyl-D-alanine + UDP (R05662, EC 2.4.1.227). Catalysed by UDP-N-acetylglucosamine--N-acetylmuramyl-(pentapeptide) pyrophosphoryl-undecaprenol N-acetylglucosamine transferase: murG (SAI1T1_2010250).
Undecaprenyl-diphospho-N-acetylmuramoyl-(N-acetylglucosamine)-L-alanyl-gamma-D-glutamyl-L-lysyl-D-alanyl-D-alanine => Undecaprenyl-diphospho-N-acetylmuramoyl-(N-acetylglucosamine)-L-alanyl-D-isoglutaminyl-L-lysyl-D-alanyl-D-alanine. ATP + Undecaprenyl-diphospho-N-acetylmuramoyl-(N-acetylglucosamine)-L-alanyl-gamma-D-glutamyl-L-lysyl-D-alanyl-D-alanine + Ammonia <=> ADP + Orthophosphate + Undecaprenyl-diphospho-N-acetylmuramoyl-(N-acetylglucosamine)-L-alanyl-D-isoglutaminyl-L-lysyl-D-alanyl-D-alanine (R05030, EC 6.3.5.13). Catalysed by lipid II isoglutaminyl synthase (glutamine-hydrolysing): SAI1T1_2014320; lipid II isoglutaminyl synthase (glutamine-hydrolysing): SAI1T1_2014330.
Undecaprenyl-diphospho-N-acetylmuramoyl-(N-acetylglucosamine)-L-alanyl-D-isoglutaminyl-L-lysyl-D-alanyl-D-alanine => Undecaprenyl-diphospho-N-acetylmuramoyl-(N-acetylglucosamine)-L-alanyl-D-isoglutaminyl-L-lysyl-(glycyl)-D-alanyl-D-alanine. Glycyl-tRNA(Gly) + Undecaprenyl-diphospho-N-acetylmuramoyl-(N-acetylglucosamine)-L-alanyl-D-isoglutaminyl-L-lysyl-D-alanyl-D-alanine <=> tRNA(Gly) + Undecaprenyl-diphospho-N-acetylmuramoyl-(N-acetylglucosamine)-L-alanyl-D-isoglutaminyl-L-lysyl-(glycyl)-D-alanyl-D-alanine (R08776, EC 2.3.2.16). Catalysed by peptidoglycan pentaglycine glycine transferase (the first glycine): SAI1T1_2016700.
Undecaprenyl-diphospho-N-acetylmuramoyl-(N-acetylglucosamine)-L-alanyl-D-isoglutaminyl-L-lysyl-(glycyl)-D-alanyl-D-alanine => Undecaprenyl-diphospho-N-acetylmuramoyl-(N-acetylglucosamine)-L-alanyl-D-isoglutaminyl-L-lysyl-(glycyl)3-D-alanyl-D-alanine. 2 Glycyl-tRNA(Gly) + Undecaprenyl-diphospho-N-acetylmuramoyl-(N-acetylglucosamine)-L-alanyl-D-isoglutaminyl-L-lysyl-(glycyl)-D-alanyl-D-alanine <=> 2 tRNA(Gly) + Undecaprenyl-diphospho-N-acetylmuramoyl-(N-acetylglucosamine)-L-alanyl-D-isoglutaminyl-L-lysyl-(glycyl)3-D-alanyl-D-alanine (R08777, EC 2.3.2.17). Catalysed by peptidoglycan pentaglycine glycine transferase (the second and third glycine): SAI1T1_2009890.
Undecaprenyl-diphospho-N-acetylmuramoyl-(N-acetylglucosamine)-L-alanyl-D-isoglutaminyl-L-lysyl-(glycyl)3-D-alanyl-D-alanine => Undecaprenyl-diphospho-N-acetylmuramoyl-(N-acetylglucosamine)-L-alanyl-D-isoglutaminyl-L-lysyl-(glycyl)5-D-alanyl-D-alanine. 2 Glycyl-tRNA(Gly) + Undecaprenyl-diphospho-N-acetylmuramoyl-(N-acetylglucosamine)-L-alanyl-D-isoglutaminyl-L-lysyl-(glycyl)3-D-alanyl-D-alanine <=> 2 tRNA(Gly) + Undecaprenyl-diphospho-N-acetylmuramoyl-(N-acetylglucosamine)-L-alanyl-D-isoglutaminyl-L-lysyl-(glycyl)5-D-alanyl-D-alanine (R08778, EC 2.3.2.18). Catalysed by peptidoglycan pentaglycine glycine transferase (the fourth and fifth glycine): femB (SAI1T1_2009900).
UDP-N-acetylmuramoyl-L-alanyl-gamma-D-glutamyl-meso-2,6-diaminopimelate + D-Alanyl-D-alanine => UDP-N-acetylmuramoyl-L-alanyl-D-glutamyl-6-carboxy-L-lysyl-D-alanyl-D-alanine. ATP + UDP-N-acetylmuramoyl-L-alanyl-gamma-D-glutamyl-meso-2,6-diaminopimelate + D-Alanyl-D-alanine <=> ADP + Orthophosphate + UDP-N-acetylmuramoyl-L-alanyl-D-glutamyl-6-carboxy-L-lysyl-D-alanyl-D-alanine (R04617, EC 6.3.2.10). Catalysed by UDP-N-acetylmuramoyl-tripeptide--D-alanyl-D-alanine ligase: SAI1T1_2000420, murF.
UDP-N-acetylmuramoyl-L-alanyl-D-glutamyl-6-carboxy-L-lysyl-D-alanyl-D-alanine + di-trans,poly-cis-Undecaprenyl phosphate => Undecaprenyl-diphospho-N-acetylmuramoyl-L-alanyl-D-glutamyl-meso-2,6-diaminopimeloyl-D-alanyl-D-alanine. UDP-N-acetylmuramoyl-L-alanyl-D-glutamyl-6-carboxy-L-lysyl-D-alanyl-D-alanine + di-trans,poly-cis-Undecaprenyl phosphate <=> UMP + Undecaprenyl-diphospho-N-acetylmuramoyl-L-alanyl-D-glutamyl-meso-2,6-diaminopimeloyl-D-alanyl-D-alanine (R05630, EC 2.7.8.13). Catalysed by phospho-N-acetylmuramoyl-pentapeptide-transferase: mraY.
Undecaprenyl-diphospho-N-acetylmuramoyl-L-alanyl-D-glutamyl-meso-2,6-diaminopimeloyl-D-alanyl-D-alanine => Undecaprenyl-diphospho-N-acetylmuramoyl-(N-acetylglucosamine)-L-alanyl-D-glutamyl-meso-2,6-diaminopimeloyl-D-alanyl-D-alanine. Undecaprenyl-diphospho-N-acetylmuramoyl-L-alanyl-D-glutamyl-meso-2,6-diaminopimeloyl-D-alanyl-D-alanine + UDP-N-acetyl-alpha-D-glucosamine <=> Undecaprenyl-diphospho-N-acetylmuramoyl-(N-acetylglucosamine)-L-alanyl-D-glutamyl-meso-2,6-diaminopimeloyl-D-alanyl-D-alanine + UDP (R05032, EC 2.4.1.227). Catalysed by UDP-N-acetylglucosamine--N-acetylmuramyl-(pentapeptide) pyrophosphoryl-undecaprenol N-acetylglucosamine transferase: murG.
UDP-N-acetyl-3-(1-carboxyvinyl)-D-glucosamine => UDP-N-acetylmuramate. UDP-N-acetylmuramate + NADP+ <=> UDP-N-acetyl-3-(1-carboxyvinyl)-D-glucosamine + NADPH + H+ (R03192, EC 1.3.1.98). Catalysed by UDP-N-acetylmuramate dehydrogenase: murB.
D-Alanine <=> D-Alanyl-D-alanine. ATP + 2 D-Alanine <=> ADP + Orthophosphate + D-Alanyl-D-alanine (R01150, EC 6.3.2.4). Catalysed by D-alanine-D-alanine ligase: ddl (SAI1T1_2015360).
trans,trans-Farnesyl diphosphate => di-trans,poly-cis-Undecaprenyl diphosphate. trans,trans-Farnesyl diphosphate + 8 Isopentenyl diphosphate <=> di-trans,poly-cis-Undecaprenyl diphosphate + 8 Diphosphate (R06447, EC 2.5.1.31). Catalysed by undecaprenyl diphosphate synthase: uppS (SAI1T1_2009030).
di-trans,poly-cis-Undecaprenyl diphosphate => di-trans,poly-cis-Undecaprenyl phosphate. di-trans,poly-cis-Undecaprenyl diphosphate + H2O <=> di-trans,poly-cis-Undecaprenyl phosphate + Orthophosphate (R05627, EC 3.6.1.27). Catalysed by undecaprenyl-diphosphatase: uppP (SAI1T1_2005290); undecaprenyl-diphosphatase: SAI1T1_2010240.

Other genes on the map
pbp2 (SAI1T1_2010460): Glycosyl transferase, family 51 [K05366; EC 2.4.99.28, 3.4.16.4]
pbp4 (SAI1T1_2004950): Penicillin binding protein 4 [K07258; EC 3.4.16.4]
sgtA (SAI1T1_2012670): Probable transglycosylase [K12551; EC 2.4.99.28]
SAI1T1_2014190: Putative Monofunctional biosynthetic peptidoglycan transglycosylase [K04478; EC 2.4.99.28]
pbpA (SAI1T1_2008370): Penicillin-binding protein 1 [K12552; EC 3.4.-.-]
pbp3 (SAI1T1_2011250): Penicillin-binding protein 3 [K12553; EC 3.4.-.-]
mecA (SAI1T1_2000270): Penicillin-binding protein 2 prime [K02545; EC 3.4.16.4]

Name of this pathway: Peptidoglycan biosynthesis - Staphylococcus aureus subsp. aureus ST228/10388 (MRSA)
KEGG pathway saut00550
Class: Metabolism > Glycan biosynthesis and metabolism
